A KEGG organism pathway
Organism: Pasteurella multocida subsp. multocida HN06 (Prokaryotes > Bacteria > other Gammaproteobacteria > Pasteurella)
Genes are placed on KEGG's reference pathway by orthology. The organism may not use every step.

Reactions:
- UDP-N-acetyl-alpha-D-glucosamine => UDP-N-acetyl-3-(1-carboxyvinyl)-D-glucosamine. Phosphoenolpyruvate + UDP-N-acetyl-alpha-D-glucosamine <=> UDP-N-acetyl-3-(1-carboxyvinyl)-D-glucosamine + Orthophosphate (R00660, EC 2.5.1.7). Catalysed by UDP-N-acetylglucosamine 1-carboxyvinyltransferase: murZ (PMCN06_1121).
- UDP-N-acetyl-3-(1-carboxyvinyl)-D-glucosamine => UDP-N-acetylmuramate. UDP-N-acetylmuramate + NAD+ <=> UDP-N-acetyl-3-(1-carboxyvinyl)-D-glucosamine + NADH + H+ (R03191, EC 1.3.1.98). Catalysed by UDP-N-acetylmuramate dehydrogenase: murB (PMCN06_1854).
- UDP-N-acetylmuramate => UDP-N-acetylmuramoyl-L-alanine. ATP + UDP-N-acetylmuramate + L-Alanine <=> ADP + Orthophosphate + UDP-N-acetylmuramoyl-L-alanine (R03193, EC 6.3.2.8). Catalysed by UDP-N-acetylmuramate--alanine ligase: murC (PMCN06_1159).
- UDP-N-acetylmuramoyl-L-alanine => UDP-N-acetylmuramoyl-L-alanyl-D-glutamate. ATP + UDP-N-acetylmuramoyl-L-alanine + D-Glutamate <=> ADP + Orthophosphate + UDP-N-acetylmuramoyl-L-alanyl-D-glutamate (R02783, EC 6.3.2.9). Catalysed by UDP-N-acetylmuramoylalanine--D-glutamate ligase: murD (PMCN06_1162).
- UDP-N-acetylmuramoyl-L-alanyl-gamma-D-glutamyl-L-lysine + D-Alanyl-D-alanine => UDPMurNAc(oyl-L-Ala-D-gamma-Glu-L-Lys-D-Ala-D-Ala). ATP + UDP-N-acetylmuramoyl-L-alanyl-gamma-D-glutamyl-L-lysine + D-Alanyl-D-alanine <=> ADP + Orthophosphate + UDPMurNAc(oyl-L-Ala-D-gamma-Glu-L-Lys-D-Ala-D-Ala) (R04573, EC 6.3.2.10). Catalysed by UDP-N-acetylmuramoyl-tripeptide--D-alanyl-D-alanine ligase: murF (PMCN06_1164).
- UDPMurNAc(oyl-L-Ala-D-gamma-Glu-L-Lys-D-Ala-D-Ala) + di-trans,poly-cis-Undecaprenyl phosphate => MurAc(oyl-L-Ala-D-gamma-Glu-L-Lys-D-Ala-D-Ala)-diphospho-undecaprenol. UDPMurNAc(oyl-L-Ala-D-gamma-Glu-L-Lys-D-Ala-D-Ala) + di-trans,poly-cis-Undecaprenyl phosphate <=> UMP + MurAc(oyl-L-Ala-D-gamma-Glu-L-Lys-D-Ala-D-Ala)-diphospho-undecaprenol (R05629, EC 2.7.8.13). Catalysed by phospho-N-acetylmuramoyl-pentapeptide-transferase: mraY (PMCN06_1163).
- MurAc(oyl-L-Ala-D-gamma-Glu-L-Lys-D-Ala-D-Ala)-diphospho-undecaprenol => Undecaprenyl-diphospho-N-acetylmuramoyl-(N-acetylglucosamine)-L-alanyl-gamma-D-glutamyl-L-lysyl-D-alanyl-D-alanine. MurAc(oyl-L-Ala-D-gamma-Glu-L-Lys-D-Ala-D-Ala)-diphospho-undecaprenol + UDP-N-acetyl-alpha-D-glucosamine <=> Undecaprenyl-diphospho-N-acetylmuramoyl-(N-acetylglucosamine)-L-alanyl-gamma-D-glutamyl-L-lysyl-D-alanyl-D-alanine + UDP (R05662, EC 2.4.1.227). Catalysed by UDP-N-acetylglucosamine--N-acetylmuramyl-(pentapeptide) pyrophosphoryl-undecaprenol N-acetylglucosamine transferase: murG (PMCN06_1160).
- UDP-N-acetylmuramoyl-L-alanyl-D-glutamate => UDP-N-acetylmuramoyl-L-alanyl-gamma-D-glutamyl-meso-2,6-diaminopimelate. ATP + UDP-N-acetylmuramoyl-L-alanyl-D-glutamate + meso-2,6-Diaminoheptanedioate <=> ADP + Orthophosphate + UDP-N-acetylmuramoyl-L-alanyl-gamma-D-glutamyl-meso-2,6-diaminopimelate (R02788, EC 6.3.2.13). Catalysed by UDP-N-acetylmuramoyl-L-alanyl-D-glutamate--2,6-diaminopimelate ligase: murE (PMCN06_1165).
- UDP-N-acetylmuramoyl-L-alanyl-gamma-D-glutamyl-meso-2,6-diaminopimelate + D-Alanyl-D-alanine => UDP-N-acetylmuramoyl-L-alanyl-D-glutamyl-6-carboxy-L-lysyl-D-alanyl-D-alanine. ATP + UDP-N-acetylmuramoyl-L-alanyl-gamma-D-glutamyl-meso-2,6-diaminopimelate + D-Alanyl-D-alanine <=> ADP + Orthophosphate + UDP-N-acetylmuramoyl-L-alanyl-D-glutamyl-6-carboxy-L-lysyl-D-alanyl-D-alanine (R04617, EC 6.3.2.10). Catalysed by UDP-N-acetylmuramoyl-tripeptide--D-alanyl-D-alanine ligase: murF.
- UDP-N-acetylmuramoyl-L-alanyl-D-glutamyl-6-carboxy-L-lysyl-D-alanyl-D-alanine + di-trans,poly-cis-Undecaprenyl phosphate => Undecaprenyl-diphospho-N-acetylmuramoyl-L-alanyl-D-glutamyl-meso-2,6-diaminopimeloyl-D-alanyl-D-alanine. UDP-N-acetylmuramoyl-L-alanyl-D-glutamyl-6-carboxy-L-lysyl-D-alanyl-D-alanine + di-trans,poly-cis-Undecaprenyl phosphate <=> UMP + Undecaprenyl-diphospho-N-acetylmuramoyl-L-alanyl-D-glutamyl-meso-2,6-diaminopimeloyl-D-alanyl-D-alanine (R05630, EC 2.7.8.13). Catalysed by phospho-N-acetylmuramoyl-pentapeptide-transferase: mraY.
- Undecaprenyl-diphospho-N-acetylmuramoyl-L-alanyl-D-glutamyl-meso-2,6-diaminopimeloyl-D-alanyl-D-alanine => Undecaprenyl-diphospho-N-acetylmuramoyl-(N-acetylglucosamine)-L-alanyl-D-glutamyl-meso-2,6-diaminopimeloyl-D-alanyl-D-alanine. Undecaprenyl-diphospho-N-acetylmuramoyl-L-alanyl-D-glutamyl-meso-2,6-diaminopimeloyl-D-alanyl-D-alanine + UDP-N-acetyl-alpha-D-glucosamine <=> Undecaprenyl-diphospho-N-acetylmuramoyl-(N-acetylglucosamine)-L-alanyl-D-glutamyl-meso-2,6-diaminopimeloyl-D-alanyl-D-alanine + UDP (R05032, EC 2.4.1.227). Catalysed by UDP-N-acetylglucosamine--N-acetylmuramyl-(pentapeptide) pyrophosphoryl-undecaprenol N-acetylglucosamine transferase: murG.
- UDP-N-acetyl-3-(1-carboxyvinyl)-D-glucosamine => UDP-N-acetylmuramate. UDP-N-acetylmuramate + NADP+ <=> UDP-N-acetyl-3-(1-carboxyvinyl)-D-glucosamine + NADPH + H+ (R03192, EC 1.3.1.98). Catalysed by UDP-N-acetylmuramate dehydrogenase: murB.
- D-Alanine <=> D-Alanyl-D-alanine. ATP + 2 D-Alanine <=> ADP + Orthophosphate + D-Alanyl-D-alanine (R01150, EC 6.3.2.4). Catalysed by D-alanine-D-alanine ligase: ddlB (PMCN06_1158).
- trans,trans-Farnesyl diphosphate => di-trans,poly-cis-Undecaprenyl diphosphate. trans,trans-Farnesyl diphosphate + 8 Isopentenyl diphosphate <=> di-trans,poly-cis-Undecaprenyl diphosphate + 8 Diphosphate (R06447, EC 2.5.1.31). Catalysed by undecaprenyl diphosphate synthase: uppS (PMCN06_1334).

Other genes on the map:
- mtgA (PMCN06_0344): monofunctional biosynthetic peptidoglycan transglycosylase [K03814; EC 2.4.99.28]
- mrcA (PMCN06_2233): penicillin-binding protein 1A [K05366; EC 2.4.99.28, 3.4.16.4]
- mrcB (PMCN06_0476): penicillin-binding protein 1B [K05365; EC 2.4.99.28, 3.4.16.4]
- ponC (PMCN06_0674): penicillin-binding protein 1C [K05367; EC 2.4.99.28]
- ftsW (PMCN06_1161): replicative DNA helicase DnaB [K03588; EC 2.4.99.28]
- mrdB (PMCN06_1446): rod shape-determining protein RodA [K05837; EC 2.4.99.28]
- mrdA (PMCN06_1447): penicillin-binding protein 2 [K05515; EC 3.4.16.4]
- ftsI (PMCN06_1166): peptidoglycan synthetase FtsI [K03587; EC 3.4.16.4]
- dacA (PMCN06_1444): D-alanyl-D-alanine carboxypeptidase DacA [K07258; EC 3.4.16.4]
- dacB (PMCN06_0776): D-alanyl-D-alanine carboxypeptidase/endopeptidase [K07259; EC 3.4.16.4, 3.4.21.-]

The pathway described above: Peptidoglycan biosynthesis - Pasteurella multocida subsp. multocida HN06
KEGG pathway pmv00550
Class: Metabolism > Glycan biosynthesis and metabolism
